165186.0 (lanl/friendlyNets): Carbon fixation in photosynthetic organisms
Organism: uncultured Ruminococcus sp.
3 reactions and 11 genes.
The model file names no subsystems; reactions are grouped by the subsystem or pathway that their identifiers have in BiGG, VMH, KEGG or MetaCyc, so a group may be only a fragment of its pathway.

1. Sedoheptulose 1,7-bisphosphate D-glyceraldehyde-3-phosphate-lyase, EC 4.1.2.-, 4.1.2.13
   Sedoheptulose 1,7-bisphosphate <=> D-Erythrose4-phosphate + Glycerone-phosphate  (cytosol)
   Genes: SCI58435.1 or SCJ02204.1

2. D-Fructose 6-phosphate:D-glyceraldehyde-3-phosphate glycolaldehyde transferase, EC 2.2.1.1
   D-fructose-6-phosphate + Glyceraldehyde3-phosphate <=> D-Xylulose5-phosphate + D-Erythrose4-phosphate  (cytosol)
   Genes: SCI67835.1 or SCJ10553.1 or SCI34104.1 or SCJ19652.1 or SCI75515.1 or SCI34123.1 or SCJ19683.1 or SCJ10526.1 or SCI67857.1

3. D-fructose-6-phosphate D-erythrose-4-phosphate-lyase (adding phosphate, acetyl-phosphate-forming), EC 4.1.2.22
   6-O-phosphonato-beta-D-fructofuranose + Phosphate => H2O + Acetylphosphate + D-Erythrose4-phosphate  (cytosol)

Genes: SCI58435.1, SCJ02204.1, SCI67835.1, SCJ10553.1, SCI34104.1, SCJ19652.1, SCI75515.1, SCI34123.1, SCJ19683.1, SCJ10526.1, SCI67857.1